A KEGG organism pathway
Organism: Plantactinospora sp. KBS50 (Prokaryotes > Bacteria > Actinomycetota > Plantactinospora) (part 1 of 3)
Derived from the reference map by orthology, which does not show that the pathway is active here.

Reaction sequence 1:
Step 1: Pyruvate <=> (S)-2-Acetolactate. (S)-2-Acetolactate + CO2 <=> 2 Pyruvate (R00226, EC 2.2.1.6). Catalysed by acetolactate synthase I/II/III large subunit: CIK06_06750, CIK06_09960, CIK06_16810, CIK06_28110; acetolactate synthase I/III small subunit: CIK06_06755.
Step 2: (S)-2-Acetolactate <=> 3-Hydroxy-3-methyl-2-oxobutanoic acid (R05071, EC 1.1.1.86). Catalysed by ketol-acid reductoisomerase: CIK06_06760.
Step 3: 3-Hydroxy-3-methyl-2-oxobutanoic acid <=> (R)-2,3-Dihydroxy-3-methylbutanoate. (R)-2,3-Dihydroxy-3-methylbutanoate + NADP+ <=> 3-Hydroxy-3-methyl-2-oxobutanoic acid + NADPH + H+ (R04440, EC 1.1.1.86). Catalysed by ketol-acid reductoisomerase: CIK06_06760.
  Alternative to steps 2-3: (S)-2-Acetolactate => (R)-2,3-Dihydroxy-3-methylbutanoate. (R)-2,3-Dihydroxy-3-methylbutanoate + NADP+ <=> (S)-2-Acetolactate + NADPH + H+ (R04439, EC 1.1.1.86). Catalysed by ketol-acid reductoisomerase: CIK06_06760.
Step 4: (R)-2,3-Dihydroxy-3-methylbutanoate <=> 3-Methyl-2-oxobutanoic acid. (R)-2,3-Dihydroxy-3-methylbutanoate <=> 3-Methyl-2-oxobutanoic acid + H2O (R04441, EC 4.2.1.9). Catalysed by dihydroxy-acid dehydratase: CIK06_06740.
Step 5: 3-Methyl-2-oxobutanoic acid <=> L-Valine. L-Valine + 2-Oxoglutarate <=> 3-Methyl-2-oxobutanoic acid + L-Glutamate (R01214, EC 2.6.1.42). Catalysed by branched-chain amino acid aminotransferase: CIK06_06790.
Step 6: New starting compound: 2-Oxobutanoate <=> (S)-2-Aceto-2-hydroxybutanoate. Pyruvate + 2-Oxobutanoate <=> (S)-2-Aceto-2-hydroxybutanoate + CO2 (R08648, EC 2.2.1.6). Catalysed by acetolactate synthase I/II/III large subunit: CIK06_06750, CIK06_09960, CIK06_16810, CIK06_28110; acetolactate synthase I/III small subunit: CIK06_06755.
Step 7: (S)-2-Aceto-2-hydroxybutanoate <=> (R)-3-Hydroxy-3-methyl-2-oxopentanoate (R05069, EC 1.1.1.86). Catalysed by ketol-acid reductoisomerase: CIK06_06760.
Step 8: (R)-3-Hydroxy-3-methyl-2-oxopentanoate <=> (R)-2,3-Dihydroxy-3-methylpentanoate. (R)-2,3-Dihydroxy-3-methylpentanoate + NADP+ <=> (R)-3-Hydroxy-3-methyl-2-oxopentanoate + NADPH + H+ (R05068, EC 1.1.1.86). Catalysed by ketol-acid reductoisomerase: CIK06_06760.
Step 9: (R)-2,3-Dihydroxy-3-methylpentanoate <=> (S)-3-Methyl-2-oxopentanoic acid. (R)-2,3-Dihydroxy-3-methylpentanoate <=> (S)-3-Methyl-2-oxopentanoic acid + H2O (R05070, EC 4.2.1.9). Catalysed by dihydroxy-acid dehydratase: CIK06_06740.
Step 10: (S)-3-Methyl-2-oxopentanoic acid <=> L-Isoleucine. L-Isoleucine + 2-Oxoglutarate <=> (S)-3-Methyl-2-oxopentanoic acid + L-Glutamate (R02199, EC 2.6.1.42). Catalysed by branched-chain amino acid aminotransferase: CIK06_06790.

Reaction sequence 2:
Step 1: 5-Phospho-alpha-D-ribose 1-diphosphate <=> 1-(5-Phospho-D-ribosyl)-ATP. 1-(5-Phospho-D-ribosyl)-ATP + Diphosphate <=> ATP + 5-Phospho-alpha-D-ribose 1-diphosphate (R01071, EC 2.4.2.17). Catalysed by ATP phosphoribosyltransferase: CIK06_11650.
Step 2: 1-(5-Phospho-D-ribosyl)-ATP <=> Phosphoribosyl-AMP. 1-(5-Phospho-D-ribosyl)-ATP + H2O <=> Phosphoribosyl-AMP + Diphosphate (R04035, EC 3.6.1.31). Catalysed by phosphoribosyl-ATP pyrophosphohydrolase: CIK06_11645.
Step 3: Phosphoribosyl-AMP <=> 5-(5-Phospho-D-ribosylaminoformimino)-1-(5-phosphoribosyl)-imidazole-4-carboxamide. Phosphoribosyl-AMP + H2O <=> 5-(5-Phospho-D-ribosylaminoformimino)-1-(5-phosphoribosyl)-imidazole-4-carboxamide (R04037, EC 3.5.4.19). Catalysed by phosphoribosyl-AMP cyclohydrolase: CIK06_20150.
Step 4: 5-(5-Phospho-D-ribosylaminoformimino)-1-(5-phosphoribosyl)-imidazole-4-carboxamide <=> N-(5'-Phospho-D-1'-ribulosylformimino)-5-amino-1-(5''-phospho-D-ribosyl)-4-imidazolecarboxamide (R04640, EC 5.3.1.16). Catalysed by phosphoribosyl isomerase A: CIK06_20230.
Step 5: N-(5'-Phospho-D-1'-ribulosylformimino)-5-amino-1-(5''-phospho-D-ribosyl)-4-imidazolecarboxamide <=> D-erythro-1-(Imidazol-4-yl)glycerol 3-phosphate. N-(5'-Phospho-D-1'-ribulosylformimino)-5-amino-1-(5''-phospho-D-ribosyl)-4-imidazolecarboxamide + L-Glutamine <=> D-erythro-1-(Imidazol-4-yl)glycerol 3-phosphate + 1-(5'-Phosphoribosyl)-5-amino-4-imidazolecarboxamide + L-Glutamate (R04558, EC 4.3.2.10). Catalysed by imidazole glycerol-phosphate synthase subunit HisF: CIK06_20225; imidazole glycerol-phosphate synthase subunit HisH: hisH (CIK06_20240).
Step 6: D-erythro-1-(Imidazol-4-yl)glycerol 3-phosphate <=> 3-(Imidazol-4-yl)-2-oxopropyl phosphate. D-erythro-1-(Imidazol-4-yl)glycerol 3-phosphate <=> 3-(Imidazol-4-yl)-2-oxopropyl phosphate + H2O (R03457, EC 4.2.1.19). Catalysed by imidazoleglycerol-phosphate dehydratase: CIK06_20245.
Step 7: 3-(Imidazol-4-yl)-2-oxopropyl phosphate <=> L-Histidinol phosphate. L-Histidinol phosphate + 2-Oxoglutarate <=> 3-(Imidazol-4-yl)-2-oxopropyl phosphate + L-Glutamate (R03243, EC 2.6.1.9). Catalysed by histidinol-phosphate aminotransferase: CIK06_20250, CIK06_22515, hisC (CIK06_26785).
Step 8: L-Histidinol phosphate <=> L-Histidinol. L-Histidinol phosphate + H2O <=> L-Histidinol + Orthophosphate (R03013, EC 3.1.3.15). Catalysed by histidinol-phosphatase (PHP family): CIK06_05795; histidinol-phosphatase: hisN (CIK06_24145).
Step 9: L-Histidinol <=> L-Histidinal. L-Histidinol + NAD+ <=> L-Histidinal + NADH + H+ (R03012, EC 1.1.1.23). Catalysed by histidinol dehydrogenase: hisD (CIK06_20255).
Step 10: L-Histidinal <=> L-Histidine. L-Histidinal + H2O + NAD+ <=> L-Histidine + NADH + H+ (R01163, EC 1.1.1.23). Catalysed by histidinol dehydrogenase: hisD.

Reaction sequence 3:
Step 1: D-Glyceraldehyde 3-phosphate + Pyruvate <=> 1-Deoxy-D-xylulose 5-phosphate. Pyruvate + D-Glyceraldehyde 3-phosphate <=> 1-Deoxy-D-xylulose 5-phosphate + CO2 (R05636, EC 2.2.1.7). Catalysed by 1-deoxy-D-xylulose-5-phosphate synthase: dxs (CIK06_08220).
Step 2: 1-Deoxy-D-xylulose 5-phosphate <=> 2-C-Methyl-D-erythritol 4-phosphate. 2-C-Methyl-D-erythritol 4-phosphate + NADP+ <=> 1-Deoxy-D-xylulose 5-phosphate + NADPH + H+ (R05688, EC 1.1.1.267). Catalysed by 1-deoxy-D-xylulose-5-phosphate reductoisomerase: CIK06_07345.
Step 3: 2-C-Methyl-D-erythritol 4-phosphate <=> 4-(Cytidine 5'-diphospho)-2-C-methyl-D-erythritol. 2-C-Methyl-D-erythritol 4-phosphate + CTP <=> 4-(Cytidine 5'-diphospho)-2-C-methyl-D-erythritol + Diphosphate (R05633, EC 2.7.7.60). Catalysed by 2-C-methyl-D-erythritol 4-phosphate cytidylyltransferase: CIK06_26825.
Step 4: 4-(Cytidine 5'-diphospho)-2-C-methyl-D-erythritol <=> 2-Phospho-4-(cytidine 5'-diphospho)-2-C-methyl-D-erythritol. 4-(Cytidine 5'-diphospho)-2-C-methyl-D-erythritol + ATP <=> 2-Phospho-4-(cytidine 5'-diphospho)-2-C-methyl-D-erythritol + ADP (R05634, EC 2.7.1.148). Catalysed by 4-diphosphocytidyl-2-C-methyl-D-erythritol kinase: CIK06_03630.
Step 5: 2-Phospho-4-(cytidine 5'-diphospho)-2-C-methyl-D-erythritol <=> 2-C-Methyl-D-erythritol 2,4-cyclodiphosphate. 2-Phospho-4-(cytidine 5'-diphospho)-2-C-methyl-D-erythritol <=> 2-C-Methyl-D-erythritol 2,4-cyclodiphosphate + CMP (R05637, EC 4.6.1.12). Catalysed by 2-C-methyl-D-erythritol 2,4-cyclodiphosphate synthase: CIK06_26820.
Step 6: 2-C-Methyl-D-erythritol 2,4-cyclodiphosphate <=> 1-Hydroxy-2-methyl-2-butenyl 4-diphosphate. 2-C-Methyl-D-erythritol 2,4-cyclodiphosphate + 2 Reduced ferredoxin <=> 1-Hydroxy-2-methyl-2-butenyl 4-diphosphate + H2O + 2 Oxidized ferredoxin (R08689, EC 1.17.7.1). Catalysed by (E)-4-hydroxy-3-methylbut-2-enyl-diphosphate synthase: CIK06_07355. Alternatively: 1-Hydroxy-2-methyl-2-butenyl 4-diphosphate + H2O + Oxidized flavodoxin <=> 2-C-Methyl-D-erythritol 2,4-cyclodiphosphate + Reduced flavodoxin (R10859, EC 1.17.7.3). Catalysed by (E)-4-hydroxy-3-methylbut-2-enyl-diphosphate synthase: CIK06_07355.
Step 7: 1-Hydroxy-2-methyl-2-butenyl 4-diphosphate <=> Isopentenyl diphosphate. 1-Hydroxy-2-methyl-2-butenyl 4-diphosphate + 2 Reduced ferredoxin + 2 H+ <=> Isopentenyl diphosphate + 2 Oxidized ferredoxin + H2O (R05884, EC 1.17.7.4). Catalysed by 4-hydroxy-3-methylbut-2-en-1-yl diphosphate reductase: ispH (CIK06_14715), CIK06_24735.
Step 8: Isopentenyl diphosphate <=> Dimethylallyl diphosphate (R01123, EC 5.3.3.2). Catalysed by isopentenyl-diphosphate Delta-isomerase: CIK06_01120, CIK06_12495.

Reaction sequence 4:
Step 1: L-Glutamyl-tRNA(Glu) <=> (S)-4-Amino-5-oxopentanoate. L-Glutamyl-tRNA(Glu) + NADPH + H+ <=> (S)-4-Amino-5-oxopentanoate + tRNA(Glu) + NADP+ (R04109, EC 1.2.1.70). Catalysed by glutamyl-tRNA reductase: CIK06_26060.
Step 2: (S)-4-Amino-5-oxopentanoate <=> 5-Aminolevulinate. 5-Aminolevulinate <=> (S)-4-Amino-5-oxopentanoate (R02272, EC 5.4.3.8). Catalysed by glutamate-1-semialdehyde 2,1-aminomutase: hemL (CIK06_01770).
Step 3: 5-Aminolevulinate <=> Porphobilinogen. 2 5-Aminolevulinate <=> Porphobilinogen + 2 H2O (R00036, EC 4.2.1.24). Catalysed by porphobilinogen synthase: CIK06_26045.
Step 4: Porphobilinogen <=> Hydroxymethylbilane. 4 Porphobilinogen + H2O <=> Hydroxymethylbilane + 4 Ammonia (R00084, EC 2.5.1.61). Catalysed by hydroxymethylbilane synthase: CIK06_26055.
Step 5: Hydroxymethylbilane <=> Uroporphyrinogen III. Hydroxymethylbilane <=> Uroporphyrinogen III + H2O (R03165, EC 4.2.1.75). Catalysed by uroporphyrinogen-III synthase: CIK06_15175; uroporphyrinogen III methyltransferase / synthase: CIK06_26050.
Step 6: Uroporphyrinogen III <=> Precorrin 2. 2 S-Adenosyl-L-methionine + Uroporphyrinogen III <=> 2 S-Adenosyl-L-homocysteine + Precorrin 2 (R03194, EC 2.1.1.107). Catalysed by uroporphyrin-III C-methyltransferase / precorrin-2 dehydrogenase / sirohydrochlorin ferrochelatase: cobA (CIK06_22505); uroporphyrinogen III methyltransferase / synthase: CIK06_26050.
Step 7: Precorrin 2 <=> Sirohydrochlorin. Precorrin 2 + NAD+ <=> Sirohydrochlorin + NADH + H+ (R03947, EC 1.3.1.76). Catalysed by uroporphyrin-III C-methyltransferase / precorrin-2 dehydrogenase / sirohydrochlorin ferrochelatase: cobA.
Step 8: Sirohydrochlorin <=> Siroheme. Siroheme + 2 H+ <=> Fe2+ + Sirohydrochlorin (R02864, EC 4.99.1.4). Catalysed by uroporphyrin-III C-methyltransferase / precorrin-2 dehydrogenase / sirohydrochlorin ferrochelatase: cobA.

Reaction sequence 5:
Step 1: Acetyl-CoA + Oxaloacetate <=> Citrate. Citrate + CoA <=> Acetyl-CoA + H2O + Oxaloacetate (R00351, EC 2.3.3.1). Catalysed by citrate synthase: CIK06_02750, CIK06_06770, CIK06_06775, CIK06_13645.
Step 2: Citrate <=> cis-Aconitate. Citrate <=> cis-Aconitate + H2O (R01325, EC 4.2.1.3). Catalysed by aconitate hydratase A / 2-methylisocitrate dehydratase: acnA (CIK06_19530).
Step 3: cis-Aconitate <=> Isocitrate. Isocitrate <=> cis-Aconitate + H2O (R01900, EC 4.2.1.3). Catalysed by aconitate hydratase A / 2-methylisocitrate dehydratase: acnA.
Step 4: Isocitrate <=> Glyoxylate. Isocitrate <=> Succinate + Glyoxylate (R00479, EC 4.1.3.1). Catalysed by isocitrate/methylisocitrate lyase: CIK06_27940.
Step 5: Acetyl-CoA + Glyoxylate <=> (S)-Malate. (S)-Malate + CoA <=> Acetyl-CoA + H2O + Glyoxylate (R00472, EC 2.3.3.9). Catalysed by malate synthase: CIK06_27945.
Step 6: (S)-Malate <=> Oxaloacetate. (S)-Malate + NAD+ <=> Oxaloacetate + NADH + H+ (R00342, EC 1.1.1.37). Catalysed by malate dehydrogenase: mdh (CIK06_04775).

Reaction sequence 6 (genes listed for only part of it):
Step 1: Geranylgeranyl diphosphate <=> Prephytoene diphosphate. 2 Geranylgeranyl diphosphate <=> Diphosphate + Prephytoene diphosphate (R02065, EC 2.5.1.32). Catalysed by 15-cis-phytoene synthase: CIK06_01135, hpnD (CIK06_14740).
Step 2: Prephytoene diphosphate <=> 15-cis-Phytoene. Prephytoene diphosphate <=> Diphosphate + 15-cis-Phytoene (R04218, EC 2.5.1.32). Catalysed by 15-cis-phytoene synthase: CIK06_01135, hpnD.
Step 3: 15-cis-Phytoene <=> 15,9'-dicis-Phytofluene. Reaction R09653. No gene is listed for this step.
Step 4: 15,9'-dicis-Phytofluene <=> 9,15,9'-tricis-zeta-Carotene. Reaction R09654. No gene is listed for this step.
Step 5: 9,15,9'-tricis-zeta-Carotene <=> 9,9'-dicis-zeta-Carotene. Reaction R09655. No gene is listed for this step.
Step 6: 9,9'-dicis-zeta-Carotene <=> 7,9,9'-tricis-Neurosporene. Reaction R09656. No gene is listed for this step.
Step 7: 7,9,9'-tricis-Neurosporene <=> 7,9,7',9'-tetracis-Lycopene. Reaction R09658. No gene is listed for this step.
Step 8: 7,9,7',9'-tetracis-Lycopene <=> Lycopene. Reaction R07512. No gene is listed for this step.
Step 9: From the product of step 2: 15-cis-Phytoene <=> all-trans-Phytofluene. 15-cis-Phytoene + Acceptor <=> all-trans-Phytofluene + Reduced acceptor (R09692, EC 1.3.99.28, 1.3.99.29, 1.3.99.31). Catalysed by phytoene desaturase: CIK06_01125.
Step 10: all-trans-Phytofluene <=> all-trans-zeta-Carotene. all-trans-Phytofluene + Acceptor <=> all-trans-zeta-Carotene + Reduced acceptor (R04787, EC 1.3.99.28, 1.3.99.29, 1.3.99.31). Catalysed by phytoene desaturase: CIK06_01125.
Step 11: all-trans-zeta-Carotene <=> all-trans-Neurosporene. all-trans-zeta-Carotene + Reduced acceptor + Oxygen <=> all-trans-Neurosporene + 2 H2O + Acceptor (R04798, EC 1.3.99.26, 1.3.99.28, 1.3.99.31). Catalysed by phytoene desaturase: CIK06_01125.
Step 12: all-trans-Neurosporene <=> Lycopene. all-trans-Neurosporene + Reduced acceptor + Oxygen <=> Lycopene + Acceptor + 2 H2O (R04800, EC 1.3.99.26, 1.3.99.31). Catalysed by phytoene desaturase: CIK06_01125.

Reaction sequence 7:
Step 1: L-Valine <=> 3-Methyl-2-oxobutanoic acid. Reaction R01214 (CIK06_06790), as in step 5 of reaction sequence 1.
Step 2: 3-Methyl-2-oxobutanoic acid <=> 2-Dehydropantoate. 5,10-Methylenetetrahydrofolate + 3-Methyl-2-oxobutanoic acid + H2O <=> Tetrahydrofolate + 2-Dehydropantoate (R01226, EC 2.1.2.11). Catalysed by 3-methyl-2-oxobutanoate hydroxymethyltransferase: panB (CIK06_21045).
Step 3: 2-Dehydropantoate <=> (R)-Pantoate. (R)-Pantoate + NADP+ <=> 2-Dehydropantoate + NADPH + H+ (R02472, EC 1.1.1.169). Catalysed by 2-dehydropantoate 2-reductase: CIK06_16250.
Step 4: New starting compound: L-Aspartate <=> beta-Alanine. L-Aspartate <=> beta-Alanine + CO2 (R00489, EC 4.1.1.11). Catalysed by aspartate 1-decarboxylase: CIK06_17905, CIK06_26940.
Step 5: (R)-Pantoate + beta-Alanine <=> Pantothenate. ATP + (R)-Pantoate + beta-Alanine <=> AMP + Diphosphate + Pantothenate (R02473, EC 6.3.2.1). Catalysed by pantoate--beta-alanine ligase: CIK06_26945.

Reaction sequence 8:
Step 1: 3-Methyl-2-oxobutanoic acid + Acetyl-CoA <=> alpha-Isopropylmalate. alpha-Isopropylmalate + CoA <=> Acetyl-CoA + 3-Methyl-2-oxobutanoic acid + H2O (R01213, EC 2.3.3.13). Catalysed by 2-isopropylmalate synthase: CIK06_06805, leuA (CIK06_27355).
Step 2: alpha-Isopropylmalate <=> (2R,3S)-3-Isopropylmalate. alpha-Isopropylmalate <=> 2-Isopropylmaleate + H2O (R03968, EC 4.2.1.33). Catalysed by 3-isopropylmalate/(R)-2-methylmalate dehydratase large subunit: leuC (CIK06_06885); 3-isopropylmalate/(R)-2-methylmalate dehydratase small subunit: leuD (CIK06_06890). Then: (2R,3S)-3-Isopropylmalate <=> 2-Isopropylmaleate + H2O (R04001, EC 4.2.1.33). Catalysed by 3-isopropylmalate/(R)-2-methylmalate dehydratase large subunit: leuC; 3-isopropylmalate/(R)-2-methylmalate dehydratase small subunit: leuD.
Step 3: (2R,3S)-3-Isopropylmalate => 4-Methyl-2-oxopentanoate. (2R,3S)-3-Isopropylmalate + NAD+ <=> (2S)-2-Isopropyl-3-oxosuccinate + NADH + H+ (R04426, EC 1.1.1.85). Catalysed by 3-isopropylmalate dehydrogenase: CIK06_06785. Then: 4-Methyl-2-oxopentanoate + CO2 <=> (2S)-2-Isopropyl-3-oxosuccinate (R01652). Non-enzymatic.

Reaction sequence 9:
Step 1: D-Glucose 1-phosphate <=> dTDP-glucose. dTTP + D-Glucose 1-phosphate <=> Diphosphate + dTDP-glucose (R02328, EC 2.7.7.24). Catalysed by glucose-1-phosphate thymidylyltransferase: CIK06_11025.
Step 2: dTDP-glucose <=> dTDP-4-oxo-6-deoxy-D-glucose. dTDP-glucose <=> dTDP-4-oxo-6-deoxy-D-glucose + H2O (R06513, EC 4.2.1.46). Catalysed by dTDP-glucose 4,6-dehydratase: rfbB (CIK06_11030), rfbB (CIK06_14020), CIK06_28515.
Step 3: dTDP-4-oxo-6-deoxy-D-glucose <=> dTDP-4-dehydro-beta-L-rhamnose (R06514, EC 5.1.3.13). Catalysed by dTDP-4-dehydrorhamnose 3,5-epimerase: CIK06_14030.
Step 4: dTDP-4-dehydro-beta-L-rhamnose <=> dTDP-L-rhamnose. dTDP-L-rhamnose + NADP+ <=> dTDP-4-dehydro-beta-L-rhamnose + NADPH + H+ (R02777, EC 1.1.1.133). Catalysed by dTDP-4-dehydrorhamnose reductase: CIK06_11420, rfbD (CIK06_14015).

Reaction sequence 10:
Step 1: Dimethylallyl diphosphate + Isopentenyl diphosphate <=> Geranyl diphosphate. Dimethylallyl diphosphate + Isopentenyl diphosphate <=> Diphosphate + Geranyl diphosphate (R01658, EC 2.5.1.1). Catalysed by geranylgeranyl diphosphate synthase, type I: CIK06_01130, CIK06_14730, CIK06_20555, CIK06_21750.
Step 2: Geranyl diphosphate + Isopentenyl diphosphate <=> trans,trans-Farnesyl diphosphate. Geranyl diphosphate + Isopentenyl diphosphate <=> Diphosphate + trans,trans-Farnesyl diphosphate (R02003, EC 2.5.1.10). Catalysed by geranylgeranyl diphosphate synthase, type I: CIK06_01130, CIK06_14730, CIK06_20555, CIK06_21750.
Step 3: trans,trans-Farnesyl diphosphate + Isopentenyl diphosphate <=> Geranylgeranyl diphosphate. trans,trans-Farnesyl diphosphate + Isopentenyl diphosphate <=> Diphosphate + Geranylgeranyl diphosphate (R02061, EC 2.5.1.29). Catalysed by geranylgeranyl diphosphate synthase, type I: CIK06_01130, CIK06_14730, CIK06_20555, CIK06_21750.

Reaction sequence 11:
Step 1: L-Serine <=> O-Acetyl-L-serine. L-Serine + Acetyl-CoA <=> O-Acetyl-L-serine + CoA (R00586, EC 2.3.1.30). Catalysed by serine O-acetyltransferase: CIK06_09665.
Step 2: O-Acetyl-L-serine + Hydrogen sulfide <=> L-Cysteine. O-Acetyl-L-serine + Hydrogen sulfide <=> L-Cysteine + Acetate (R00897, EC 2.5.1.47). Catalysed by cysteine synthase: CIK06_01855, CIK06_23505.

Reaction sequence 12 (genes listed for only part of it):
Step 1: L-Glutamate <=> L-Glutamyl-tRNA(Glu). tRNA(Glu) + L-Glutamate + ATP <=> L-Glutamyl-tRNA(Glu) + Diphosphate + AMP (R05578, EC 6.1.1.17). Catalysed by glutamyl-tRNA synthetase: CIK06_21310.
Step 2: L-Glutamyl-tRNA(Glu) <=> (S)-4-Amino-5-oxopentanoate. Reaction R04109 (CIK06_26060), as in step 1 of reaction sequence 4.
Step 3: (S)-4-Amino-5-oxopentanoate <=> 5-Aminolevulinate. Reaction R02272 (hemL), as in step 2 of reaction sequence 4.
Step 4: 5-Aminolevulinate <=> Porphobilinogen. Reaction R00036 (CIK06_26045), as in step 3 of reaction sequence 4.
Step 5: Porphobilinogen <=> Hydroxymethylbilane. Reaction R00084 (CIK06_26055), as in step 4 of reaction sequence 4.
Step 6: Hydroxymethylbilane <=> Uroporphyrinogen III. Reaction R03165 (CIK06_15175, CIK06_26050), as in step 5 of reaction sequence 4.
Step 7: Uroporphyrinogen III <=> Coproporphyrinogen III. Uroporphyrinogen III <=> Coproporphyrinogen III + 4 CO2 (R03197, EC 4.1.1.37). Catalysed by uroporphyrinogen decarboxylase: CIK06_08320.
Step 8: Coproporphyrinogen III <=> Protoporphyrinogen IX. Reaction R03220 or R06895. No gene is listed for this step.
Step 9: Protoporphyrinogen IX <=> Protoporphyrin. Protoporphyrinogen IX + 3 Oxygen <=> Protoporphyrin + 3 Hydrogen peroxide (R03222, EC 1.3.3.4). Catalysed by protoporphyrinogen/coproporphyrinogen III oxidase: hemG (CIK06_08325).
Step 10: Protoporphyrin <=> Heme. Reaction R00310. No gene is listed for this step.

Reaction sequence 13 (genes listed for only part of it):
Step 1: L-Aspartate <=> 4-Phospho-L-aspartate. Reaction R00480. No gene is listed for this step.
Step 2: 4-Phospho-L-aspartate <=> L-Aspartate 4-semialdehyde. L-Aspartate 4-semialdehyde + Orthophosphate + NADP+ <=> 4-Phospho-L-aspartate + NADPH + H+ (R02291, EC 1.2.1.11). Catalysed by aspartate-semialdehyde dehydrogenase: CIK06_22750, CIK06_27345.
Step 3: L-Aspartate 4-semialdehyde <=> (2S,4S)-4-Hydroxy-2,3,4,5-tetrahydrodipicolinate. L-Aspartate 4-semialdehyde + Pyruvate <=> (2S,4S)-4-Hydroxy-2,3,4,5-tetrahydrodipicolinate + H2O (R10147, EC 4.3.3.7). Catalysed by 4-hydroxy-tetrahydrodipicolinate synthase: CIK06_06720, dapA (CIK06_07635).
Step 4: (2S,4S)-4-Hydroxy-2,3,4,5-tetrahydrodipicolinate <=> 2,3,4,5-Tetrahydrodipicolinate. 2,3,4,5-Tetrahydrodipicolinate + NAD+ + H2O <=> (2S,4S)-4-Hydroxy-2,3,4,5-tetrahydrodipicolinate + NADH + H+ (R04198, EC 1.17.1.8). Catalysed by 4-hydroxy-tetrahydrodipicolinate reductase: CIK06_07585. Alternatively: 2,3,4,5-Tetrahydrodipicolinate + NADP+ + H2O <=> (2S,4S)-4-Hydroxy-2,3,4,5-tetrahydrodipicolinate + NADPH + H+ (R04199, EC 1.17.1.8). Catalysed by 4-hydroxy-tetrahydrodipicolinate reductase: CIK06_07585.
Step 5: 2,3,4,5-Tetrahydrodipicolinate <=> LL-2,6-Diaminoheptanedioate. Reaction R07613. No gene is listed for this step.
Step 6: LL-2,6-Diaminoheptanedioate <=> meso-2,6-Diaminoheptanedioate (R02735, EC 5.1.1.7). Catalysed by diaminopimelate epimerase: CIK06_07930.
Step 7: meso-2,6-Diaminoheptanedioate <=> L-Lysine. meso-2,6-Diaminoheptanedioate <=> L-Lysine + CO2 (R00451, EC 4.1.1.20). Catalysed by diaminopimelate decarboxylase: lysA (CIK06_23355), CIK06_27825.

Reaction sequence 14 (genes listed for only part of it):
Step 1: Phosphoenolpyruvate + D-Erythrose 4-phosphate <=> 2-Dehydro-3-deoxy-D-arabino-heptonate 7-phosphate. Phosphoenolpyruvate + D-Erythrose 4-phosphate + H2O <=> 2-Dehydro-3-deoxy-D-arabino-heptonate 7-phosphate + Orthophosphate (R01826, EC 2.5.1.54). Catalysed by 3-deoxy-7-phosphoheptulonate synthase: CIK06_20595, CIK06_25350.
Step 2: 2-Dehydro-3-deoxy-D-arabino-heptonate 7-phosphate <=> 3-Dehydroquinate. 2-Dehydro-3-deoxy-D-arabino-heptonate 7-phosphate <=> 3-Dehydroquinate + Orthophosphate (R03083, EC 4.2.3.4). Catalysed by 3-dehydroquinate synthase: CIK06_11490.
Step 3: 3-Dehydroquinate <=> 3-Dehydroshikimate. 3-Dehydroquinate <=> 3-Dehydroshikimate + H2O (R03084, EC 4.2.1.10). Catalysed by 3-dehydroquinate dehydratase II: aroQ (CIK06_11495).
Step 4: 3-Dehydroshikimate <=> Shikimate. Reaction R02413. No gene is listed for this step.
Step 5: Shikimate <=> Shikimate 3-phosphate. ATP + Shikimate <=> ADP + Shikimate 3-phosphate (R02412, EC 2.7.1.71). Catalysed by shikimate kinase: CIK06_11485.
Step 6: Shikimate 3-phosphate <=> 5-O-(1-Carboxyvinyl)-3-phosphoshikimate. Phosphoenolpyruvate + Shikimate 3-phosphate <=> Orthophosphate + 5-O-(1-Carboxyvinyl)-3-phosphoshikimate (R03460, EC 2.5.1.19). Catalysed by 3-phosphoshikimate 1-carboxyvinyltransferase: aroA (CIK06_14285), aroA (CIK06_24135).
Step 7: 5-O-(1-Carboxyvinyl)-3-phosphoshikimate <=> Chorismate. 5-O-(1-Carboxyvinyl)-3-phosphoshikimate <=> Chorismate + Orthophosphate (R01714, EC 4.2.3.5). Catalysed by chorismate synthase: CIK06_11480.

Reaction sequence 15:
Step 1: Chorismate <=> Anthranilate. Chorismate + Ammonia <=> Anthranilate + Pyruvate + H2O (R00985, EC 4.1.3.27). Catalysed by anthranilate synthase component I: CIK06_20145. Alternatively: Chorismate + L-Glutamine <=> Anthranilate + Pyruvate + L-Glutamate (R00986, EC 4.1.3.27). Catalysed by anthranilate synthase component I: CIK06_20145.
Step 2: Anthranilate <=> N-(5-Phospho-D-ribosyl)anthranilate. N-(5-Phospho-D-ribosyl)anthranilate + Diphosphate <=> Anthranilate + 5-Phospho-alpha-D-ribose 1-diphosphate (R01073, EC 2.4.2.18). Catalysed by anthranilate phosphoribosyltransferase: trpD (CIK06_05540).
Step 3: N-(5-Phospho-D-ribosyl)anthranilate <=> 1-(2-Carboxyphenylamino)-1-deoxy-D-ribulose 5-phosphate (R03509, EC 5.3.1.24). Catalysed by phosphoribosylanthranilate isomerase: CIK06_05530; phosphoribosyl isomerase A: CIK06_20230.
Step 4: 1-(2-Carboxyphenylamino)-1-deoxy-D-ribulose 5-phosphate <=> Indoleglycerol phosphate. 1-(2-Carboxyphenylamino)-1-deoxy-D-ribulose 5-phosphate <=> Indoleglycerol phosphate + CO2 + H2O (R03508, EC 4.1.1.48). Catalysed by indole-3-glycerol phosphate synthase: CIK06_05535, CIK06_20135.
Step 5: Indoleglycerol phosphate <=> L-Tryptophan. L-Serine + Indoleglycerol phosphate <=> L-Tryptophan + D-Glyceraldehyde 3-phosphate + H2O (R02722, EC 4.2.1.20). Catalysed by tryptophan synthase alpha chain: CIK06_20125; tryptophan synthase beta chain: trpB (CIK06_20130).

Reaction sequence 16 (genes listed for only part of it):
Step 1: Chorismate <=> 4-Hydroxybenzoate. Reaction R01302. No gene is listed for this step.
Step 2: 4-Hydroxybenzoate + all-trans-Polyprenyl diphosphate <=> 4-Hydroxy-3-polyprenylbenzoate. all-trans-Polyprenyl diphosphate + 4-Hydroxybenzoate <=> 4-Hydroxy-3-polyprenylbenzoate + Diphosphate (R05000, EC 2.5.1.39). Catalysed by 4-hydroxybenzoate polyprenyltransferase: ubiA (CIK06_01835).
Step 3: 4-Hydroxy-3-polyprenylbenzoate <=> 2-Polyprenylphenol. 2-Polyprenylphenol + CO2 <=> 4-Hydroxy-3-polyprenylbenzoate (R04985, EC 4.1.1.98). Catalysed by 4-hydroxy-3-polyprenylbenzoate decarboxylase: CIK06_01830; flavin prenyltransferase: CIK06_01840.
Step 4: 2-Polyprenylphenol <=> 2-Polyprenyl-6-hydroxyphenol. Reaction R08768. No gene is listed for this step.
Step 5: 2-Polyprenyl-6-hydroxyphenol <=> 2-Polyprenyl-6-methoxyphenol. 2-Polyprenyl-6-hydroxyphenol + S-Adenosyl-L-methionine <=> 2-Polyprenyl-6-methoxyphenol + S-Adenosyl-L-homocysteine (R08769, EC 2.1.1.222). Catalysed by 2-polyprenyl-6-hydroxyphenyl methylase / 3-demethylubiquinone-9 3-methyltransferase: CIK06_26855.
Step 6: 2-Polyprenyl-6-methoxyphenol <=> 2-Methoxy-6-all-trans-polyprenyl-1,4-benzoquinol. Reaction R12658. No gene is listed for this step.
Step 7: 2-Methoxy-6-all-trans-polyprenyl-1,4-benzoquinol <=> 5-Methoxy-2-methyl-3-(all-trans-polyprenyl)benzene-1,4-diol. S-Adenosyl-L-methionine + 2-Methoxy-6-all-trans-polyprenyl-1,4-benzoquinol <=> S-Adenosyl-L-homocysteine + 5-Methoxy-2-methyl-3-(all-trans-polyprenyl)benzene-1,4-diol (R09737, EC 2.1.1.201). Catalysed by demethylmenaquinone methyltransferase / 2-methoxy-6-polyprenyl-1,4-benzoquinol methylase: CIK06_02010.
Step 8: 5-Methoxy-2-methyl-3-(all-trans-polyprenyl)benzene-1,4-diol <=> 3-Demethylubiquinol. Reaction R12067. No gene is listed for this step.
Step 9: 3-Demethylubiquinol <=> Ubiquinol. S-Adenosyl-L-methionine + 3-Demethylubiquinol <=> S-Adenosyl-L-homocysteine + Ubiquinol (R12657, EC 2.1.1.64). Catalysed by 2-polyprenyl-6-hydroxyphenyl methylase / 3-demethylubiquinone-9 3-methyltransferase: CIK06_26855.

Reaction sequence 17 (genes listed for only part of it):
Step 1: L-Aspartate <=> 4-Phospho-L-aspartate. Reaction R00480. No gene is listed for this step.
Step 2: 4-Phospho-L-aspartate <=> L-Aspartate 4-semialdehyde. Reaction R02291 (CIK06_22750, CIK06_27345), as in step 2 of reaction sequence 13.
Step 3: L-Aspartate 4-semialdehyde <=> L-Homoserine. L-Homoserine + NAD+ <=> L-Aspartate 4-semialdehyde + NADH + H+ (R01773, EC 1.1.1.3). Catalysed by homoserine dehydrogenase: CIK06_23350. Alternatively: L-Homoserine + NADP+ <=> L-Aspartate 4-semialdehyde + NADPH + H+ (R01775, EC 1.1.1.3). Catalysed by homoserine dehydrogenase: CIK06_23350.
Step 4: L-Homoserine <=> O-Phospho-L-homoserine. ATP + L-Homoserine <=> ADP + O-Phospho-L-homoserine (R01771, EC 2.7.1.39). Catalysed by homoserine kinase: CIK06_23330.
Step 5: O-Phospho-L-homoserine <=> L-Threonine. O-Phospho-L-homoserine + H2O <=> L-Threonine + Orthophosphate (R01466, EC 4.2.3.1). Catalysed by threonine synthase: CIK06_23345, CIK06_26585.

Reaction sequence 18 (genes listed for only part of it):
Step 1: Ammonia <=> L-Glutamine. ATP + L-Glutamate + Ammonia <=> ADP + Orthophosphate + L-Glutamine (R00253, EC 6.3.1.2). Catalysed by glutamine synthetase: CIK06_07435, glnA (CIK06_21005), glnA (CIK06_21035).
Step 2: L-Glutamine <=> Carbamoyl phosphate. 2 ATP + L-Glutamine + HCO3- + H2O <=> 2 ADP + Orthophosphate + L-Glutamate + Carbamoyl phosphate (R00575, EC 6.3.5.5). Catalysed by carbamoyl-phosphate synthase large subunit: carB (CIK06_11535); carbamoyl-phosphate synthase small subunit: CIK06_11530.
Step 3: Carbamoyl phosphate <=> L-Citrulline. Carbamoyl phosphate + L-Ornithine <=> Orthophosphate + L-Citrulline (R01398, EC 2.1.3.3). Catalysed by ornithine carbamoyltransferase: argF (CIK06_11790), CIK06_16555.
Step 4: L-Citrulline <=> N-(L-Arginino)succinate. ATP + L-Citrulline + L-Aspartate <=> AMP + Diphosphate + N-(L-Arginino)succinate (R01954, EC 6.3.4.5). Catalysed by argininosuccinate synthase: CIK06_11800.
Step 5: N-(L-Arginino)succinate <=> L-Arginine. Reaction R01086. No gene is listed for this step.
Step 6: L-Arginine <=> CO2 + Ammonia. L-Arginine + 2 H2O <=> L-Ornithine + CO2 + 2 Ammonia (R13308, EC 3.5.3.27). Catalysed by arginine dihydrolase: CIK06_23875, CIK06_28650.

Reaction sequence 19:
Step 1: Chorismate <=> Prephenate (R01715, EC 5.4.99.5). Catalysed by chorismate mutase: CIK06_04660.
Step 2: Prephenate <=> Phenylpyruvate. Prephenate <=> Phenylpyruvate + H2O + CO2 (R01373, EC 4.2.1.51). Catalysed by prephenate dehydratase: CIK06_28585.
Step 3: Phenylpyruvate <=> L-Phenylalanine. L-Phenylalanine + 2-Oxoglutarate <=> Phenylpyruvate + L-Glutamate (R00694, EC 2.6.1.9). Catalysed by histidinol-phosphate aminotransferase: CIK06_20250, CIK06_22515, hisC.

Reaction sequence 20 (genes listed for only part of it):
Step 1: D-Glucose 1-phosphate <=> ADP-glucose. ATP + D-Glucose 1-phosphate <=> Diphosphate + ADP-glucose (R00948, EC 2.7.7.27). Catalysed by glucose-1-phosphate adenylyltransferase: glgC (CIK06_10310).
Step 2: ADP-glucose <=> Amylose. Reaction R02421. No gene is listed for this step.
Step 3: Amylose <=> Starch (R02110, EC 2.4.1.18). Catalysed by 1,4-alpha-glucan branching enzyme: CIK06_10290.
Step 4: Starch <=> Maltodextrin. Starch + n H2O <=> (n+1) Maltodextrin (R11261, EC 3.2.1.68). Catalysed by isoamylase: glgX (CIK06_13650).
Step 5: Maltodextrin <=> 1-alpha-D-[(1->4)-alpha-D-Glucosyl](n-1)-alpha-D-glucopyranoside. Reaction R01824. No gene is listed for this step.
Step 6: 1-alpha-D-[(1->4)-alpha-D-Glucosyl](n-1)-alpha-D-glucopyranoside <=> alpha,alpha-Trehalose. Reaction R11256. No gene is listed for this step.

Reaction sequence 21:
Step 1: dTDP-4-oxo-6-deoxy-D-glucose <=> dTDP-3,4-dioxo-2,6-dideoxy-D-glucose. dTDP-4-oxo-6-deoxy-D-glucose <=> dTDP-3,4-dioxo-2,6-dideoxy-D-glucose + H2O (R05518, EC 4.2.1.159). Catalysed by dTDP-4-dehydro-6-deoxy-alpha-D-glucopyranose 2,3-dehydratase: CIK06_11040.
Step 2: dTDP-3,4-dioxo-2,6-dideoxy-D-glucose <=> dTDP-4-oxo-2,6-dideoxy-D-allose. dTDP-3,4-dioxo-2,6-dideoxy-D-glucose + NADPH + H+ <=> dTDP-4-oxo-2,6-dideoxy-D-allose + NADP+ (R11051, EC 1.1.1.-). Catalysed by NDP-hexose C3-ketoreductase / dTDP-4-oxo-2-deoxy-alpha-D-pentos-2-ene 2,3-reductase: CIK06_02735.

This pathway is Biosynthesis of secondary metabolites - Plantactinospora sp. KBS50.
KEGG pathway plk01110
Class: Pathway map
